One subsystem of AGORA2 Yersinia enterocolitica subsp palearctica YE 149, a genome-scale metabolic model of Yersinia enterocolitica subsp palearctica YE 149, version 2.01: 4 reactions and 2 genes.

1. Coniferyl aldehyde:NADP oxidoreductase
   Coniferaldehyde + Water + Nicotinamide adenine dinucleotide phosphate <-> Ferulate + 2 proton + Nicotinamide adenine dinucleotide phosphate - reduced  (cytosol)
   Genes: WP_005161325.1 or YE149_RS14695

2. Coniferyl aldehyde:NAD oxidoreductase
   Coniferaldehyde + Water + Nicotinamide adenine dinucleotide <-> Ferulate + 2 proton + Nicotinamide adenine dinucleotide - reduced  (cytosol)
   Genes: YE149_RS14695 or WP_005161325.1

3. sinapoyl aldehyde:NADP oxidoreductase
   Water + Nicotinamide adenine dinucleotide phosphate + Sinapaldehyde <-> 2 proton + Nicotinamide adenine dinucleotide phosphate - reduced + Sinapate  (cytosol)
   Genes: WP_005161325.1 or YE149_RS14695

4. sinapoyl aldehyde:NAD oxidoreductase
   Water + Nicotinamide adenine dinucleotide + Sinapaldehyde <-> 2 proton + Nicotinamide adenine dinucleotide - reduced + Sinapate  (cytosol)
   Genes: WP_005161325.1 or YE149_RS14695

Subsystem: Phenylpropanoid biosynthesis